AGORA2 Streptococcus pneumoniae GA47360: Thiamine metabolism
Organism: Streptococcus pneumoniae GA47360
9 reactions and 12 genes.

1. tRNA uracil 4-sulfurtransferase (THII)
   Adenylyl-[ThiS protein] + S-sulfanylcysteine-[IscS protein] + NADPH <-> AMP + HS-[IscS protein] + NADP+ + Thiocarboxy-[ThiS protein]  (cytosol)
   Genes: 760833.3.865_15.peg

2. thiazole phosphate synthesis (THZPSN)
   ATP + L-cysteine + 1-deoxy-D-xylulose 5-phosphate + L-tyrosine -> 4-Hydroxy-benzyl alcohol + 4-Methyl-5-(2-phosphoethyl)-thiazole + L-alanine + AMP + CO2 + H2O + H+ + Diphosphate  (cytosol)
   Genes: unknown genes and SPAR92_RS08490 and unknown genes
   MetaNetX MNXR69971

3. thiamine-phosphate diphosphorylase (TMPPP), EC 2.5.1.3
   2-Methyl-4-amino-5-hydroxymethylpyrimidine diphosphate + 4-Methyl-5-(2-phosphoethyl)-thiazole + H+ -> Diphosphate + Thiamin monophosphate  (cytosol)
   Genes: SPAR92_RS06695 or SPAR92_RS06660
   MetaNetX MNXR55960

4. Thiamine-phosphate diphosphorylase (TMPPP_1)
   2-Methyl-4-amino-5-hydroxymethylpyrimidine diphosphate + 4-Methyl-5-[2-(phosphonooxy)ethyl]-1,3-thiazole-2-carboxylate + 2 H+ <-> CO2 + Diphosphate + Thiamin monophosphate  (cytosol)
   Genes: 760833.3.698_5.peg or 760833.3.705_5.peg

5. Thiamin Pyrophosphokinase (Ec 2.7.6.2) (TMDPK)
   ATP + Thiamin -> AMP + H+ + Thiamine diphosphate  (cytosol)
   Genes: SPAR92_RS12690
   KEGG R00619; MetaNetX MNXR104886

6. thiaminase (TMN), EC 3.5.99.2
   H2O + Thiamin -> 4-Amino-5-hydroxymethyl-2-methylpyrimidine + 4-Methyl-5-(2-hydroxyethyl)-thiazole + H+  (cytosol)
   Genes: SPAR92_RS06680
   MetaNetX MNXR5106

7. hydroxymethylpyrimidine kinase (ATP) (HMPK1), EC 2.7.1.49
   4-Amino-5-hydroxymethyl-2-methylpyrimidine + ATP -> 4-Amino-2-methyl-5-phosphomethylpyrimidine + ADP + H+  (cytosol)
   Genes: SPAR92_RS06700
   MetaNetX MNXR2985

8. phosphomethylpyrimidine kinase (PMPK), EC 2.7.4.7
   4-Amino-2-methyl-5-phosphomethylpyrimidine + ATP -> 2-Methyl-4-amino-5-hydroxymethylpyrimidine diphosphate + ADP  (cytosol)
   Genes: 760833.3.706_18.peg
   MetaNetX MNXR69768

9. hydroxyethylthiazole kinase (HETZK), EC 2.7.1.50
   4-Methyl-5-(2-hydroxyethyl)-thiazole + ATP -> 4-Methyl-5-(2-phosphoethyl)-thiazole + ADP + H+  (cytosol)
   Genes: SPAR92_RS06655 or SPAR92_RS06690
   MetaNetX MNXR2946